# Phenylalanine metabolism - Escherichia coli O17:K52:H18 UMN026 (ExPEC)
KEGG pathway eum00360
Organism: Escherichia coli O17:K52:H18 UMN026 (ExPEC) (Prokaryotes > Bacteria > Enterobacteria > Escherichia)
Derived from the reference map by orthology, which does not show that the pathway is active here.
Class: Metabolism > Amino acid metabolism

Trans-cinnamate degradation, trans-cinnamate => acetyl-CoA (module M00545, complete in this genome):
(1) trans-Cinnamate => cis-3-(3-Carboxyethenyl)-3,5-cyclohexadiene-1,2-diol. trans-Cinnamate + Oxygen + NADH + H+ <=> cis-3-(3-Carboxyethenyl)-3,5-cyclohexadiene-1,2-diol + NAD+ (R06783, EC 1.14.12.19). Catalysed by 3-phenylpropionate/trans-cinnamate dioxygenase ferredoxin reductase component: hcaD (ECUMN_2862); 3-phenylpropionate/trans-cinnamate dioxygenase subunit alpha: hcaE (ECUMN_2858); 3-phenylpropionate/trans-cinnamate dioxygenase subunit beta: hcaF (ECUMN_2859); 3-phenylpropionate/trans-cinnamate dioxygenase ferredoxin component: hcaC (ECUMN_2860).
(2) cis-3-(3-Carboxyethenyl)-3,5-cyclohexadiene-1,2-diol => trans-2,3-Dihydroxycinnamate. cis-3-(3-Carboxyethenyl)-3,5-cyclohexadiene-1,2-diol + NAD+ <=> trans-2,3-Dihydroxycinnamate + NADH + H+ (R06785, EC 1.3.1.87). Catalysed by 2,3-dihydroxy-2,3-dihydrophenylpropionate dehydrogenase: hcaB (ECUMN_2861).
(3) From the substrate of step 1: trans-Cinnamate => trans-3-Hydroxycinnamate. Reaction R06781. No gene is listed for this step.
(4) trans-3-Hydroxycinnamate => trans-2,3-Dihydroxycinnamate. trans-3-Hydroxycinnamate + Oxygen + NADH + H+ <=> trans-2,3-Dihydroxycinnamate + H2O + NAD+ (R06787, EC 1.14.13.127). Catalysed by 3-(3-hydroxy-phenyl)propionate hydroxylase: mhpA (ECUMN_0390).
(5) trans-2,3-Dihydroxycinnamate => 2-Hydroxy-6-ketononatrienedioate. trans-2,3-Dihydroxycinnamate + Oxygen <=> 2-Hydroxy-6-ketononatrienedioate (R06788, EC 1.13.11.16). Catalysed by 2,3-dihydroxyphenylpropionate 1,2-dioxygenase: mhpB (ECUMN_0391).
(6) 2-Hydroxy-6-ketononatrienedioate => 2-Hydroxy-2,4-pentadienoate. 2-Hydroxy-6-ketononatrienedioate + H2O <=> 2-Hydroxy-2,4-pentadienoate + Fumarate (R06789, EC 3.7.1.14). Catalysed by 2-hydroxy-6-oxonona-2,4-dienedioate hydrolase: mhpC (ECUMN_0392).
(7) 2-Hydroxy-2,4-pentadienoate => 4-Hydroxy-2-oxopentanoate. 2-Hydroxy-2,4-pentadienoate + H2O <=> 4-Hydroxy-2-oxopentanoate (R02601, EC 4.2.1.80). Catalysed by 2-keto-4-pentenoate hydratase: mhpD (ECUMN_0393).
(8) 4-Hydroxy-2-oxopentanoate => Acetaldehyde. Acetaldehyde + Pyruvate <=> 4-Hydroxy-2-oxopentanoate (R00750, EC 4.1.3.39). Catalysed by 4-hydroxy 2-oxovalerate aldolase: mhpE (ECUMN_0395).
(9) Acetaldehyde <=> Acetyl-CoA. Acetaldehyde + CoA + NAD+ <=> Acetyl-CoA + NADH + H+ (R00228, EC 1.2.1.10). Catalysed by acetaldehyde dehydrogenase: mhpF (ECUMN_0394).

Further reactions:
* 3-(2,3-Dihydroxyphenyl)propanoate => 2-Hydroxy-6-oxonona-2,4-diene-1,9-dioate. 3-(2,3-Dihydroxyphenyl)propanoate + Oxygen <=> 2-Hydroxy-6-oxonona-2,4-diene-1,9-dioate (R04376, EC 1.13.11.16). Catalysed by 2,3-dihydroxyphenylpropionate 1,2-dioxygenase: mhpB.
* 2-Hydroxy-6-oxonona-2,4-diene-1,9-dioate => Succinate + 2-Hydroxy-2,4-pentadienoate. 2-Hydroxy-2,4-pentadienoate + Succinate <=> 2-Hydroxy-6-oxonona-2,4-diene-1,9-dioate + H2O (R02603, EC 3.7.1.14). Catalysed by 2-hydroxy-6-oxonona-2,4-dienedioate hydrolase: mhpC.
* 3-(3-Hydroxyphenyl)propanoic acid => 3-(2,3-Dihydroxyphenyl)propanoate. 3-(3-Hydroxyphenyl)propanoic acid + Oxygen + NADH + H+ <=> 3-(2,3-Dihydroxyphenyl)propanoate + H2O + NAD+ (R06786, EC 1.14.13.127). Catalysed by 3-(3-hydroxy-phenyl)propionate hydroxylase: mhpA.
* Phenylpropanoate => cis-3-(Carboxy-ethyl)-3,5-cyclo-hexadiene-1,2-diol. Phenylpropanoate + Oxygen + NADH + H+ <=> cis-3-(Carboxy-ethyl)-3,5-cyclo-hexadiene-1,2-diol + NAD+ (R06782, EC 1.14.12.19). Catalysed by 3-phenylpropionate/trans-cinnamate dioxygenase ferredoxin reductase component: hcaD; 3-phenylpropionate/trans-cinnamate dioxygenase subunit alpha: hcaE; 3-phenylpropionate/trans-cinnamate dioxygenase subunit beta: hcaF; 3-phenylpropionate/trans-cinnamate dioxygenase ferredoxin component: hcaC.
* cis-3-(Carboxy-ethyl)-3,5-cyclo-hexadiene-1,2-diol => 3-(2,3-Dihydroxyphenyl)propanoate. cis-3-(Carboxy-ethyl)-3,5-cyclo-hexadiene-1,2-diol + NAD+ <=> 3-(2,3-Dihydroxyphenyl)propanoate + NADH + H+ (R06784, EC 1.3.1.87). Catalysed by 2,3-dihydroxy-2,3-dihydrophenylpropionate dehydrogenase: hcaB.
* Phenyllactate <=> Phenylpyruvate. Phenyllactate + NAD+ <=> Phenylpyruvate + NADH + H+ (R01370, EC 1.1.1.237). Catalysed by hydroxycarboxylate dehydrogenase B: ybiC (ECUMN_0945).
* Phenylpyruvate <=> L-Phenylalanine. L-Phenylalanine + 2-Oxoglutarate <=> Phenylpyruvate + L-Glutamate (R00694, EC 2.6.1.1, 2.6.1.57, 2.6.1.9). Catalysed by aspartate aminotransferase: aspC (ECUMN_1122); histidinol-phosphate aminotransferase: hisC (ECUMN_2363); aromatic-amino-acid transaminase: tyrB (ECUMN_4588).
* D-Phenylalanine => Phenylpyruvate. D-Phenylalanine + H2O + Quinone <=> Phenylpyruvate + Ammonia + Hydroquinone (R01374, EC 1.4.5.1). Catalysed by D-amino-acid dehydrogenase: dadA (ECUMN_1478).
* L-Phenylalanine => N-Acetyl-L-phenylalanine. Acetyl-CoA + L-Phenylalanine <=> CoA + N-Acetyl-L-phenylalanine (R00693, EC 2.3.1.53). Catalysed by L-phenylalanine/L-methionine N-acetyltransferase: yhhY (ECUMN_3905).
* L-Phenylalanine => 2-Phenylacetamide. L-Phenylalanine + Oxygen <=> 2-Phenylacetamide + CO2 (R00698, EC 1.11.1.21). Catalysed by catalase-peroxidase: katG (ECUMN_4474).
* Phenyllactate <=> Phenylpyruvate. Phenyllactate + NADP+ <=> Phenylpyruvate + NADPH + H+ (R01371, EC 1.1.1.237). Catalysed by hydroxycarboxylate dehydrogenase B: ybiC.

Compounds on the reference map, across all species:
Pyruvate; Acetyl-CoA; Succinate; L-Phenylalanine; L-Tyrosine; Acetaldehyde; Succinyl-CoA; Fumarate; Phenylpyruvate; trans-Cinnamate; Benzoyl-CoA; Phenylacetyl-CoA; 2-Hydroxy-2,4-pentadienoate; Phenylacetaldehyde; 4-Hydroxyphenylacetate; 3-(2-Hydroxyphenyl)propanoate; trans-2-Hydroxycinnamate; alpha-Oxo-benzeneacetic acid; 3-Oxoadipyl-CoA; D-Phenylalanine; 2-Phenylacetamide; 2-Hydroxy-3-phenylpropenoate; N-Acetyl-L-phenylalanine; 4-Hydroxy-2-oxopentanoate; 3-(2,3-Dihydroxyphenyl)propanoate; Phenylacetylglutamine; 2-Hydroxy-6-oxonona-2,4-diene-1,9-dioate; Phenethylamine; 3-Hydroxyphenylacetate; Phenylacetylglycine; Phenyllactate; Phenylpropanoate; 2-Hydroxyphenylacetate; Phenylethyl alcohol; 2,6-Dihydroxyphenylacetate; Phenylacetic acid; 3-(3-Hydroxyphenyl)propanoic acid; cis-3-(Carboxy-ethyl)-3,5-cyclo-hexadiene-1,2-diol; trans-3-Hydroxycinnamate; cis-3-(3-Carboxyethenyl)-3,5-cyclohexadiene-1,2-diol; trans-2,3-Dihydroxycinnamate; 2-Hydroxy-6-ketononatrienedioate; 5-Carboxy-2-pentenoyl-CoA; (3S)-3-Hydroxyadipyl-CoA; Phenylglyoxylyl-CoA; 3-Oxo-5,6-dehydrosuberyl-CoA; 3-Oxo-5,6-dehydrosuberyl-CoA semialdehyde; 2-Oxepin-2(3H)-ylideneacetyl-CoA; 2-(1,2-Epoxy-1,2-dihydrophenyl)acetyl-CoA

Modules complete in this genome:
* Trans-cinnamate degradation, trans-cinnamate => acetyl-CoA (M00545)

Related pathways:
* Glycolysis / Gluconeogenesis; Citrate cycle (TCA cycle); Tyrosine metabolism; Benzoate degradation; Phenylalanine, tyrosine and tryptophan biosynthesis
